Cardiolipin Biosynthesis CL(i-16:0/i-16:0/i-16:0/20:0) (PW546462)

Organism: Mus musculus
Category: Metabolic
Propagated by homology from PW467389

Reactions among these elements
1. Dihydroxyacetone phosphate + NADH => Glycerol 3-phosphate + NAD; catalysed by Glycerol-3-phosphate dehydrogenase [NAD(+)], cytoplasmic (Gpd1)

Proteins
Glycerol-3-phosphate dehydrogenase [NAD(+)], cytoplasmic (Gpd1, P13707); Glycerol-3-phosphate dehydrogenase [NAD(+)], cytoplasmic (Gpd1, Q5DTS5); 1-Acyl-sn-glycerol-3-phosphate acyltransferase epsilon (Agpat5, Q9D1E8); 1-acyl-sn-glycerol-3-phosphate acyltransferase epsilon (Agpat5, Q8CGN6); Phosphatidate cytidylyltransferase 2 (Cds2, Q99L43); Phosphatidate cytidylyltransferase 2 (Cds2, Q6NSU1); CDP-diacylglycerol--glycerol-3-phosphate 3-phosphatidyltransferase, mitochondrial (Pgs1, Q8BHF7); CDP-diacylglycerol--glycerol-3-phosphate 3-phosphatidyltransferase, mitochondrial (Pgs1, Q8R4R7); Phosphatidylglycerophosphatase and protein-tyrosine phosphatase 1 (Ptpmt1, Q66GT5); Phosphatidylglycerophosphatase and protein-tyrosine phosphatase 1 (Ptpmt1, Q9D622); Glycerol-3-phosphate acyltransferase; Cardiolipin synthase

Genes in the diagram
Gpam, Crls1

Metabolites
CDP-DG(i-16:0/i-16:0); Coenzyme A; Cytidine monophosphate; Cytidine triphosphate; Dihydroxyacetone phosphate; Glycerol 3-phosphate; Hydrogen Ion; Isohexadecanoyl-CoA; NAD; NADH; PG(16:0/16:0); Phosphate; Pyrophosphate; Water

Description
Cardiolipin (CL) is an important component of the inner mitochondrial membrane where it constitutes about 20% of the total lipid composition. It is essential for the optimal function of numerous enzymes that are involved in mitochondrial energy metabolism (Wikipedia). Cardiolipin biosynthesis occurs mainly in the mitochondria, but there also exists an alternative synthesis route for CDP-diacylglycerol that takes place in the endoplasmic reticulum. This second route may supplement this pathway. All membrane-localized enzymes are coloured dark green in the image. First, dihydroxyacetone phosphate (or glycerone phosphate) from glycolysis is used by the cytosolic enzyme glycerol-3-phosphate dehydrogenase [NAD(+)] to synthesize sn-glycerol 3-phosphate. Second, the mitochondrial outer membrane enzyme glycerol-3-phosphate acyltransferase esterifies an acyl-group to the sn-1 position of sn-glycerol 3-phosphate to form 1-acyl-sn-glycerol 3-phosphate (lysophosphatidic acid or LPA). Third, the enzyme 1-acyl-sn-glycerol-3-phosphate acyltransferase converts LPA into phosphatidic acid (PA or 1,2-diacyl-sn-glycerol 3-phosphate) by esterifying an acyl-group to the sn-2 position of the glycerol backbone. PA is then transferred to the inner mitochondrial membrane to continue cardiolipin synthesis. Fourth, magnesium-dependent phosphatidate cytidylyltransferase catalyzes the conversion of PA into CDP-diacylglycerol. Fifth, CDP-diacylglycerol--glycerol-3-phosphate 3-phosphatidyltransferase synthesizes phosphatidylglycerophosphate (PGP). Sixth, phosphatidylglycerophosphatase and protein-tyrosine phosphatase dephosphorylates PGP to form phosphatidylglycerol (PG). Last, cardiolipin synthase catalyzes the synthesis of cardiolipin by transferring a phosphatidyl group from a second CDP-diacylglycerol to PG. It requires a divalent metal cation cofactor.